Valine, leucine, and isoleucine metabolism in Clostridium sp BNL1100
Subsystem of AGORA2 Clostridium sp BNL1100, a genome-scale metabolic model of Clostridium sp BNL1100, version 2.01. It holds 21 reactions and 11 genes.

1. (R)-2,3-Dihydroxy-3-methylpentanoate:NADP+ oxidoreductase, EC 1.1.1.86
   (R)-2,3-Dihydroxy-3-methylpentanoate + NADP+ <=> (R)-3-Hydroxy-3-methyl-2-oxopentanoate + H+ + NADPH  (cytosol)
   Genes: CLO1100_RS19580
   MetaNetX MNXR83171

2. (S)-2-Aceto-2-hydroxybutanoate isomerase, EC 1.1.1.86, 5.4.99.3
   (S)-2-Aceto-2-hydroxybutanoate <=> (R)-3-Hydroxy-3-methyl-2-oxopentanoate  (cytosol)
   Genes: CLO1100_RS19580
   MetaNetX MNXR76597

3. acyl-CoA dehydrogenase (Isobutiryl-CoA), EC 1.3.8.1
   2 isobutyryl-CoA(4-) + O2 => 2 2-Methylprop-2-enoyl-CoA + 2 H2O  (cytosol)
   Genes: CLO1100_RS04295
   MetaNetX MNXR428

4. dihydroxy-acid dehydratase (2,3-dihydroxy-3-methylbutanoate), EC 4.2.1.9
   (R)-2,3-Dihydroxy-3-methylbutanoate => 3-methyl-2-oxobutanoate + H2O  (cytosol)
   Genes: CLO1100_RS01605
   MetaNetX MNXR68691

5. 3-methyl-2-oxobutanoate synthase, EC 2.3.3.13, 4.1.3.12
   3-Carboxy-3-hydroxy-4-methylpentanoate + CoA + H+ <=> 3-methyl-2-oxobutanoate + Acetyl-CoA + H2O  (cytosol)
   Genes: CLO1100_RS19575
   MetaNetX MNXR3135

6. Valine Transaminase, EC 2.6.1.42, 2.6.1.6
   2-Oxoglutarate + L-valine <=> 3-methyl-2-oxobutanoate + L-glutamate  (cytosol)
   Genes: CLO1100_RS10700
   KEGG R01214; MetaNetX MNXR96230

7. Isoleucine Transaminase, EC 2.6.1.42
   2-Oxoglutarate + L-isoleucine <=> 3-methyl-2-oxopentanoate + L-glutamate  (cytosol)
   Genes: CLO1100_RS10700
   Rhea 24804; KEGG R02199; MetaNetX MNXR96228

8. 2-oxoisovalerate dehydrogenase (acylating; 3-methyl-2-oxopentanoate), EC 1.2.1.25
   3-methyl-2-oxopentanoate + CoA + NAD+ => 2-methylbutanoyl-CoA(4-) + CO2 + NADH  (cytosol)
   MetaNetX MNXR79602

9. (S)-2-methylbutanoyl-CoA:oxygen 2,3-oxidoreductase, EC 1.3.8.1
   2 2-methylbutanoyl-CoA(4-) + O2 => 2 2-methylcrotonoyl-CoA(4-) + 2 H2O  (cytosol)
   Genes: CLO1100_RS04295
   MetaNetX MNXR79601

10. Leucine Transaminase, EC 2.6.1.42, 2.6.1.6, 2.6.1.67
   2-Oxoglutarate + L-leucine <=> 4-methyl-2-oxopentanoate + L-glutamate  (cytosol)
   Genes: CLO1100_RS10700
   Rhea 18324; KEGG R01090; MetaNetX MNXR96229

11. 2-oxoisovalerate dehydrogenase (acylating; 4-methyl-2-oxopentaoate), EC 1.2.1.25
   4-methyl-2-oxopentanoate + CoA + NAD+ <=> CO2 + Isovaleryl-CoA + NADH  (cytosol)
   MetaNetX MNXR3955

12. Dihydroxy-acid dehydratase (2,3-dihydroxy-3-methylpentanoate), EC 4.2.1.9
   (R)-2,3-Dihydroxy-3-methylpentanoate => 3-methyl-2-oxopentanoate + H2O  (cytosol)
   Genes: CLO1100_RS01605
   MetaNetX MNXR79704

13. 3-isopropylmalate dehydrogenase (EC 1.1.1.85)
   3-Carboxy-2-hydroxy-4-methylpentanoate + NAD+ <=> 3-Carboxy-4-methyl-2-oxopentanoate + H+ + NADH  (cytosol)
   Genes: CLO1100_RS00595
   MetaNetX MNXR3132

14. 3-isopropylmalate dehydratase, EC 4.2.1.33
   3-Carboxy-2-hydroxy-4-methylpentanoate <=> 2-Isopropylmaleate + H2O  (cytosol)
   Genes: CLO1100_RS00590 or CLO1100_RS00585 or (CLO1100_RS00585 and CLO1100_RS00590)
   MetaNetX MNXR3134

15. 2-isopropylmalate hydratase, EC 4.2.1.33
   2-Isopropylmaleate + H2O <=> 3-Carboxy-3-hydroxy-4-methylpentanoate  (cytosol)
   Genes: CLO1100_RS00590 or CLO1100_RS00585 or (CLO1100_RS00590 and CLO1100_RS00585)
   MetaNetX MNXR3133

16. ketol-acid reductoisomerase (2,3-dihydroxy-3-methylbutanoate), EC 1.1.1.86
   (R)-2,3-Dihydroxy-3-methylbutanoate + NADP+ <=> (S)-2-Acetolactate + H+ + NADPH  (cytosol)
   Genes: CLO1100_RS19580
   MetaNetX MNXR69294

17. 2-Acetolactate pyruvate-lyase (carboxylating), EC 2.2.1.6
   (S)-2-Acetolactate + Thiamine diphosphate <=> Hydroxy ethyl Thiamin diphosphate + Pyruvate  (cytosol)
   Genes: CLO1100_RS19585 and (CLO1100_RS01610 or CLO1100_RS19590)
   MetaNetX MNXR70454

18. (S)-2-Aceto-2-hydroxybutanoate pyruvate-lyase (carboxylating), EC 2.2.1.6
   2-Oxobutanoate + Hydroxy ethyl Thiamin diphosphate <=> (S)-2-Aceto-2-hydroxybutanoate + Thiamine diphosphate  (cytosol)
   Genes: (CLO1100_RS01610 or CLO1100_RS19590) and CLO1100_RS19585
   MetaNetX MNXR79679

19. pyruvatethiamin diphosphate acetaldehydetransferase, EC 2.2.1.6
   H+ + Pyruvate + Thiamine diphosphate => CO2 + Hydroxy ethyl Thiamin diphosphate  (cytosol)
   Genes: (CLO1100_RS01610 or CLO1100_RS19590) and CLO1100_RS19585
   MetaNetX MNXR73600

20. (S)-2-Acetolactate isomerase, EC 5.4.99.3, 1.1.1.86
   (S)-2-Acetolactate <=> 2-Oxo-3-hydroxyisovalerate  (cytosol)
   Genes: CLO1100_RS19580
   MetaNetX MNXR74397

21. ketol-acid reductoisomerase (2,3-dihydroxy-3-methylbutanoate), EC 1.1.1.86
   (R)-2,3-Dihydroxy-3-methylbutanoate + NADP+ <=> 2-Oxo-3-hydroxyisovalerate + H+ + NADPH  (cytosol)
   Genes: CLO1100_RS19580
   MetaNetX MNXR74267